One subsystem of EMBL GEMs Emergencia timonensis SN18, a genome-scale metabolic model of Emergencia timonensis SN18: 16 reactions and 1 gene.
The model file names no subsystems; reactions are grouped by the subsystem or pathway that their identifiers have in BiGG, VMH, KEGG or MetaCyc, so a group may be only a fragment of its pathway.

reaction | equation | compartment | EC | gene rule | PMID
3-deoxy -D-manno-octulosonic -acid 8-phosphate synthase | D-Arabinose 5-phosphate + H2O + Phosphoenolpyruvate → 3-Deoxy-D-manno-octulosonate 8-phosphate + Phosphate | cytosol | 2.5.1.55 | - | -
3-deoxy-manno-octulosonate-8-phosphatase | H2O + 3-Deoxy-D-manno-octulosonate 8-phosphate → 3-Deoxy-D-manno-2-octulosonate + Phosphate | cytosol | 3.1.3.45 | - | -
3-deoxy-manno-octulosonate cytidylyltransferase | CTP + 3-Deoxy-D-manno-2-octulosonate → CMP-3-deoxy-D-manno-octulosonate + Diphosphate | cytosol | 2.7.7.38 | - | -
3-deoxy-D-manno-octulosonic acid transferase | CMP-3-deoxy-D-manno-octulosonate + 2,3,2'3'-Tetrakis(beta-hydroxymyristoyl)-D-glucosaminyl-1,6-beta-D-glucosamine 1,4'-bisphosphate → CMP + H+ + KDO-lipid IV(A) | cytosol | 2.4.99.12 | - | -
3-deoxy-D-manno-octulosonic acid transferase | CMP-3-deoxy-D-manno-octulosonate + KDO-lipid IV(A) → CMP + H+ + KDO(2)-lipid IV(A) | cytosol | 2.4.99.13 | - | -
Endotoxin Synthesis (lauroyl transferase) | Dodecanoyl-ACP (n-C12:0ACP) + KDO(2)-lipid IV(A) → Acyl carrier protein + KDO(2)-lipid IV(A) with laurate | cytosol | 2.3.1.241 | - | -
UDP-N-acetylglucosamine acyltransferase | (R)-3-Hydroxytetradecanoyl-[acyl-carrier protein] + UDP-N-acetyl-D-glucosamine ⇌ Acyl carrier protein + UDP-3-O-(3-hydroxytetradecanoyl)-N-acetylglucosamine | cytosol | 2.3.1.129 | - | -
UDP-3-O-acetylglucosamine deacetylase | H2O + UDP-3-O-(3-hydroxytetradecanoyl)-N-acetylglucosamine → Acetate + UDP-3-O-(3-hydroxytetradecanoyl)-D-glucosamine | cytosol | 3.5.1.108 | - | -
UDP-3-O-(3-hydroxymyristoyl)glucosamine acyltransferase | (R)-3-Hydroxytetradecanoyl-[acyl-carrier protein] + UDP-3-O-(3-hydroxytetradecanoyl)-D-glucosamine → Acyl carrier protein + H+ + UDP-2,3-bis(3-hydroxytetradecanoyl)glucosamine | cytosol | 2.3.1.191 | - | -
Lipid A disaccaride synthase | 2,3-Bis(3-hydroxytetradecanoyl)-beta-D-glucosaminyl 1-phosphate + UDP-2,3-bis(3-hydroxytetradecanoyl)glucosamine → H+ + Lipid A Disaccharide + UDP | cytosol | 2.4.1.182 | - | -
Tetraacyldisaccharide 4'kinase | ATP + Lipid A Disaccharide → ADP + H+ + 2,3,2'3'-Tetrakis(beta-hydroxymyristoyl)-D-glucosaminyl-1,6-beta-D-glucosamine 1,4'-bisphosphate | cytosol | 2.7.1.130 | - | -
UDP-sugar hydrolase | H2O + UDP-2,3-bis(3-hydroxytetradecanoyl)glucosamine → 2 H+ + 2,3-Bis(3-hydroxytetradecanoyl)-beta-D-glucosaminyl 1-phosphate + UMP | cytosol | 3.6.1.54 | - | -
Endotoxin Synthesis (myristoyl transferase) | KDO(2)-lipid IV(A) with laurate + Myristoyl-ACP (n-C14:0ACP) → Acyl carrier protein + KDO(2)-lipid (A) | cytosol | 2.3.1.243 | - | -
Lipid A transport via ABC system (periplasm) | ATP [cytosol] + H2O [cytosol] + KDO(2)-lipid (A) [cytosol] → ADP [cytosol] + H+ [cytosol] + Phosphate [cytosol] + KDO(2)-lipid (A) [periplasm] | several | - | BN6539_RS17675 | -
Phosphoethanolamine transferase (c-C16:1) | KDO(2)-lipid (A) + Phosphatidylethanolamine (dihexadec-9enoyl, n-C16:1) → 1,2-Diacyl-sn-glycerol (dihexadec-9-enoyl, n-C16:1) + Phosphoethanolamine KDO(2)-lipid (A) | periplasm | - | - | -
Phosphoethanolamine lipid A transport via vector (periplasm to extracellular) | Phosphoethanolamine KDO(2)-lipid (A) [periplasm] → Phosphoethanolamine KDO(2)-lipid (A) [extracellular space] | several | - | - | -

Subsystem: Lipopolysaccharide Biosynthesis / Recycling